Nitrogen metabolism in Salmonella enterica subsp enterica serovar Agona str 64 H 00
Subsystem of AGORA2 Salmonella enterica subsp enterica serovar Agona str 64 H 00, a genome-scale metabolic model of Salmonella enterica subsp enterica serovar Agona str 64 H 00, version 2.01. It holds 4 reactions and 4 genes.

1. NADH:hydroxylamine oxidoreductase
   H2O + NAD+ + Ammonium ⇌ 2 H+ + Hydroxylamine + NADH  (cytosol)
   Genes: SA64_RS13270 or WP_000458785.1

2. nitric oxide dioxygenase, EC 1.14.12.17
   NADH + 2 Nitric oxide + 2 O2 → H+ + NAD+ + 2 Nitrate  (cytosol)
   Genes: 1265632.3.2037_88.peg

3. nitric oxide dioxygenase, EC 1.14.12.17
   NADPH + 2 Nitric oxide + 2 O2 → H+ + NADP+ + 2 Nitrate  (cytosol)
   Genes: 1265632.3.2037_88.peg

4. Ureidoglycolate hydrolase, EC 3.5.3.19
   H2O + 2 H+ + (-)-Ureidoglycolate → CO2 + glyoxylate + 2 Ammonium  (cytosol)
   Genes: SA64_RS11000

Genes: SA64_RS13270, WP_000458785.1, 1265632.3.2037_88.peg, SA64_RS11000